One subsystem of Gut microbiome atlas model msp_1234, a genome-scale metabolic model of Parvimonas micra (metagenomic species pangenome msp_1234): 9 reactions.
The model file names no subsystems; reactions are grouped by the subsystem or pathway that their identifiers have in BiGG, VMH, KEGG or MetaCyc, so a group may be only a fragment of its pathway.

1. N6-Acetyl-LL-2,6-diaminoheptanedioate amidohydrolase, EC 3.5.1.47
   H2O + N-acetyl-LL-2,6-diaminopimelate => Acetate + LL-2,6-Diaminopimelate  (cytosol)

2. N-Succinyl-LL-2,6-diaminoheptanedioate amidohydrolase, EC 3.5.1.18
   H2O + N-Succinyl-L-2,6-diaminopimelate <=> Succinate + LL-2,6-Diaminopimelate  (cytosol)

3. LL-2,6-Diaminoheptanedioate 2-epimerase, EC 5.1.1.7
   LL-2,6-Diaminopimelate <=> meso-2,6-Diaminopimelate  (cytosol)

4. meso-2,6-Diaminoheptanedioate carboxy-lyase, EC 4.1.1.20
   H+ + meso-2,6-Diaminopimelate => CO2 + L-Lysine  (cytosol)

5. UDP-N-acetylmuramoyl-L-alanyl-D-glutamate:meso-2,6-, EC 6.3.2.13
   ATP + meso-2,6-Diaminopimelate + UDP-N-acetylmuramoyl-L-alanyl-D-glutamate => ADP + Phosphate + H+ + UDP-N-acetylmuramoyl-L-alanyl-D-gamma-glutamyl-meso-2-6-diaminopimelate  (cytosol)

6. UDP-N-acetylmuramoyl-L-alanyl-D-glutamyl-meso-2,6-, EC 6.3.2.10, 6.3.2.15
   ATP + Ala-Ala + UDP-N-acetylmuramoyl-L-alanyl-D-gamma-glutamyl-meso-2-6-diaminopimelate => ADP + Phosphate + H+ + UDP-N-acetylmuramoyl-L-alanyl-D-glutamyl-6-carboxy-L-lysyl-D-alanyl- D-alanine  (cytosol)

7. 2,3,4,5-Tetrahydrodipicolinate:NAD+ oxidoreductase, EC 1.3.1.26
   NAD + tetrahydrodipicolinate <=> NADH + H+ + Dihydrodipicolinate  (cytosol)

8. Acetyl-CoA:L-2,3,4,5-tetrahydrodipicolinate N2-acetyltransferase, EC 2.3.1.89
   H2O + Acetyl-CoA + tetrahydrodipicolinate <=> CoA + L-2-Acetamido-6-oxopimelate  (cytosol)

9. Acetyl-L,L-diaminopimelate aminotransferase, EC 2.6.1.-
   2-Oxoglutarate + N-acetyl-LL-2,6-diaminopimelate <=> L-Glutamate + L-2-Acetamido-6-oxopimelate  (cytosol)

Subsystem: Lysine biosynthesis